Fatty acid metabolism in Acinetobacter baumannii strain 470.3355
Subsystem of iCN718 strain model 470.3355, a genome-scale metabolic model of Acinetobacter baumannii strain 470.3355. It holds 9 reactions and 15 genes.

reaction | equation | compartment | EC | gene rule | PMID
TAM2 | Dodecanoyl-ACP + FADH2 + O2 ⇌ Acyl carrier protein + Beta hydroxy dodecanoic acid + FAD | cytosol | - | ABAYE2014 | -
TAM1 | Dodecanoyl-ACP + O2 + Rubredoxin reduced ⇌ Acyl carrier protein + Beta hydroxy dodecanoic acid + Rubredoxin oxidized | cytosol | - | ABAYE2014 | -
TAM3 | O2 + Rubredoxin reduced + Tetradecanoyl-ACP ⇌ Acyl carrier protein + Beta hydroxy tetradecanoic acid + Rubredoxin oxidized | cytosol | - | ABAYE2014 | -
TAM4 | FADH2 + O2 + Tetradecanoyl-ACP ⇌ Acyl carrier protein + Beta hydroxy tetradecanoic acid + FAD | cytosol | - | ABAYE2014 | -
Rubredoxin oxidoreductase | NADH + 2 Rubredoxin oxidized ⇌ H+ + NAD+ + 2 Rubredoxin reduced | cytosol | - | (ABAYE1067 or ABAYE2799) or ABAYE2843 | -
TAM5 | Alkane + O2 + Rubredoxin reduced ⇌ Primary alcohol + Rubredoxin oxidized | cytosol | - | ABAYE2014 | -
ALCDHYD | NAD+ + Primary alcohol ⇌ Aldehyde + NADH | cytosol | - | ABAYE0763 or ABAYE1463 or ABAYE1522 or ABAYE1861 or p2ABAYE0004 or p3ABAYE0020 or p3ABAYE0024 | -
ALDDHYD | Aldehyde + NAD+ ⇌ 0.041 Beta hydroxy dodecanoic acid + 0.015 Decanoic acid + 0.048 Dodecanoic acid + 0.017 Heptadecanoic acid + 0.016 Heptadecenoic acid + 0.281 Hexadecanoic acid + 0.192 Hexadecenoic acid + NADH + 0.008 Octadecanoic acid + 0.375 Octadecenoic acid + 0.003 Pentadecanoic acid + 0.003 Tetradecanoic acid | cytosol | - | ABAYE1028 or ABAYE1460 or ABAYE2333 or ABAYE2837 | -
FDR | NADPH + Rubredoxin oxidized ⇌ H+ + NADP+ + Rubredoxin reduced | cytosol | - | ABAYE2843 | -

Genes: ABAYE1067, ABAYE2799, ABAYE2843, ABAYE2014, ABAYE0763, ABAYE1463, ABAYE1522, ABAYE1861, p2ABAYE0004, p3ABAYE0020, p3ABAYE0024, ABAYE1028, ABAYE1460, ABAYE2333, ABAYE2837